filtered-Reactions.tbl (DriesClose/Validation-PaRMMoSaHN): (R)-cysteate degradation
Organism: an organism or community that the file does not name
7 reactions and 3 genes.

1. L-Aspartate:2-oxoglutarate aminotransferase (rxn00260_c0), EC 2.6.1.1
   2-Oxoglutarate + L-Aspartate ⇌ L-Glutamate + Oxaloacetate  (cytosol)
   Genes: KDHFCO_00365 or KDHFCO_00920 or KDHFCO_10455

2. L-Phenylalanine:2-oxoglutarate aminotransferase (rxn00493_c0), EC 2.6.1.1, 2.6.1.57, 2.6.1.27
   2-Oxoglutarate + L-Phenylalanine ⇌ L-Glutamate + Phenylpyruvate  (cytosol)
   Genes: KDHFCO_00365 or KDHFCO_00920 or KDHFCO_10455

3. L-Tyrosine:2-oxoglutarate aminotransferase (rxn00527_c0), EC 2.6.1.1
   2-Oxoglutarate + L-Tyrosine ⇌ L-Glutamate + p-hydroxyphenylpyruvate  (cytosol)
   Genes: KDHFCO_00365 or KDHFCO_00920 or KDHFCO_10455

4. L-Cysteine:2-oxoglutarate aminotransferase (rxn00647_c0), EC 2.6.1.1
   2-Oxoglutarate + L-Cysteine ⇌ L-Glutamate + Mercaptopyruvate  (cytosol)
   Genes: KDHFCO_00365 or KDHFCO_00920 or KDHFCO_10455

5. L-Cysteate:2-oxoglutarate aminotransferase (rxn01757_c0), EC 2.6.1.1
   2-Oxoglutarate + L-Cysteate ⇌ L-Glutamate + 3-Sulfopyruvate  (cytosol)
   Genes: KDHFCO_00365 or KDHFCO_00920 or KDHFCO_10455

6. 3-Sulfino-L-alanine:2-oxoglutarate aminotransferase (rxn01906_c0), EC 2.6.1.1
   2-Oxoglutarate + 3-Sulfinoalanine ⇌ L-Glutamate + 3-Sulfinopyruvate  (cytosol)
   Genes: KDHFCO_00365 or KDHFCO_00920 or KDHFCO_10455

7. L-erythro-4-Hydroxyglutamate:2-oxoglutarate aminotransferase (rxn15507_c0), EC 2.6.1.1
   2-Oxoglutarate + (2S,4R)-2-amino-4-hydroxypentanedioate ⇌ L-Glutamate + (2R)-2-hydroxy-4-oxopentanedioate  (cytosol)
   Genes: KDHFCO_00365 or KDHFCO_00920 or KDHFCO_10455